Cardiolipin Biosynthesis CL(18:1(9Z)/14:0/16:0/20:4(5Z,8Z,11Z,14Z)) (SMP0651747)

Organism: Rattus norvegicus
Category: Metabolite Pathway / Metabolic
Propagated by homology from SMP0213866

Summary
Cardiolipin (CL) is an important component of the inner mitochondrial membrane where it constitutes about 20% of the total lipid composition. It is essential for the optimal function of numerous enzymes that are involved in mitochondrial energy metabolism (Wikipedia). Cardiolipin biosynthesis occurs mainly in the mitochondria, but there also exists an alternative synthesis route for CDP-diacylglycerol that takes place in the endoplasmic reticulum. This second route may supplement this pathway. All membrane-localized enzymes are coloured dark green in the image. First, dihydroxyacetone phosphate (or glycerone phosphate) from glycolysis is used by the cytosolic enzyme glycerol-3-phosphate dehydrogenase [NAD(+)] to synthesize sn-glycerol 3-phosphate. Second, the mitochondrial outer membrane enzyme glycerol-3-phosphate acyltransferase esterifies an acyl-group to the sn-1 position of sn-glycerol 3-phosphate to form 1-acyl-sn-glycerol 3-phosphate (lysophosphatidic acid or LPA). Third, the enzyme 1-acyl-sn-glycerol-3-phosphate acyltransferase converts LPA into phosphatidic acid (PA or 1,2-diacyl-sn-glycerol 3-phosphate) by esterifying an acyl-group to the sn-2 position of the glycerol backbone. PA is then transferred to the inner mitochondrial membrane to continue cardiolipin synthesis. Fourth, magnesium-dependent phosphatidate cytidylyltransferase catalyzes the conversion of PA into CDP-diacylglycerol. Fifth, CDP-diacylglycerol--glycerol-3-phosphate 3-phosphatidyltransferase synthesizes phosphatidylglycerophosphate (PGP). Sixth, phosphatidylglycerophosphatase and protein-tyrosine phosphatase dephosphorylates PGP to form phosphatidylglycerol (PG). Last, cardiolipin synthase catalyzes the synthesis of cardiolipin by transferring a phosphatidyl group from a second CDP-diacylglycerol to PG. It requires a divalent metal cation cofactor.

References
PMID 15057822, PMID 22673903, PMID 15489334, PMID 15632090